Pathway: Folate biosynthesis - Mycobacterium tuberculosis variant microti
KEGG pathway mmic00790
Organism: Mycobacterium tuberculosis variant microti (Prokaryotes > Bacteria > Actinomycetota > Mycobacterium)
Genes are placed on KEGG's reference pathway by orthology. The organism may not use every step.
Class: Metabolism > Metabolism of cofactors and vitamins

Tetrahydrofolate biosynthesis, GTP => THF (module M00126, partly present)
Step 1: GTP => Formamidopyrimidine nucleoside triphosphate. GTP + H2O <=> Formamidopyrimidine nucleoside triphosphate (R00428, EC 3.5.4.16). Catalysed by GTP cyclohydrolase IA: RN08_3988.
Step 2: Formamidopyrimidine nucleoside triphosphate => 2,5-Diaminopyrimidine nucleoside triphosphate. Formamidopyrimidine nucleoside triphosphate + H2O <=> 2,5-Diaminopyrimidine nucleoside triphosphate + Formate (R05046, EC 3.5.4.16). Catalysed by GTP cyclohydrolase IA: RN08_3988.
Step 3: 2,5-Diaminopyrimidine nucleoside triphosphate <=> 2,5-Diamino-6-(5'-triphosphoryl-3',4'-trihydroxy-2'-oxopentyl)-amino-4-oxopyrimidine (R05048, EC 3.5.4.16). Catalysed by GTP cyclohydrolase IA: RN08_3988.
Step 4: 2,5-Diamino-6-(5'-triphosphoryl-3',4'-trihydroxy-2'-oxopentyl)-amino-4-oxopyrimidine => 7,8-Dihydroneopterin 3'-triphosphate. 7,8-Dihydroneopterin 3'-triphosphate + H2O <=> 2,5-Diamino-6-(5'-triphosphoryl-3',4'-trihydroxy-2'-oxopentyl)-amino-4-oxopyrimidine (R04639, EC 3.5.4.16). Catalysed by GTP cyclohydrolase IA: RN08_3988.
Step 5: 7,8-Dihydroneopterin 3'-triphosphate => Dihydroneopterin phosphate. Reaction R04638. No gene is listed for this step.
Step 6: Dihydroneopterin phosphate => 7,8-Dihydroneopterin. Reaction R04621. No gene is listed for this step.
Step 7: 7,8-Dihydroneopterin => 6-(Hydroxymethyl)-7,8-dihydropterin. 7,8-Dihydroneopterin <=> Glycolaldehyde + 6-(Hydroxymethyl)-7,8-dihydropterin (R03504, EC 4.1.2.25). Catalysed by 7,8-dihydroneopterin aldolase/epimerase/oxygenase: RN08_3986.
Step 8: 6-(Hydroxymethyl)-7,8-dihydropterin => 6-Hydroxymethyl-7,8-dihydropterin diphosphate. ATP + 6-(Hydroxymethyl)-7,8-dihydropterin <=> AMP + 6-Hydroxymethyl-7,8-dihydropterin diphosphate (R03503, EC 2.7.6.3). Catalysed by 2-amino-4-hydroxy-6-hydroxymethyldihydropteridine diphosphokinase: RN08_3985.
Step 9: From the product of step 7: 6-(Hydroxymethyl)-7,8-dihydropterin => Dihydropteroate. 6-(Hydroxymethyl)-7,8-dihydropterin + 4-Aminobenzoate <=> Dihydropteroate + H2O (R03066, EC 2.5.1.15). Catalysed by dihydropteroate synthase: RN08_3987.
Step 10: From the product of step 8: 6-Hydroxymethyl-7,8-dihydropterin diphosphate => Dihydropteroate. 6-Hydroxymethyl-7,8-dihydropterin diphosphate + 4-Aminobenzoate <=> Diphosphate + Dihydropteroate (R03067, EC 2.5.1.15). Catalysed by dihydropteroate synthase: RN08_3987.
Step 11: Dihydropteroate => Dihydrofolate. ATP + Dihydropteroate + L-Glutamate <=> ADP + Orthophosphate + Dihydrofolate (R02237, EC 6.3.2.12, 6.3.2.17). Catalysed by dihydrofolate synthase / folylpolyglutamate synthase: RN08_2715.
Step 12: Dihydrofolate <=> Tetrahydrofolate. Tetrahydrofolate + NAD+ <=> Dihydrofolate + NADH + H+ (R00936, EC 1.5.1.3). Catalysed by dihydrofolate reductase: RN08_3048. Alternatively: Tetrahydrofolate + NADP+ <=> Dihydrofolate + NADPH + H+ (R00939, EC 1.5.1.3). Catalysed by dihydrofolate reductase: RN08_3048.

Molybdenum cofactor biosynthesis, GTP => molybdenum cofactor (module M00880, partly present)
Step 1: GTP => (8S)-3',8-Cyclo-7,8-dihydroguanosine 5'-triphosphate. GTP + S-Adenosyl-L-methionine + Reduced acceptor <=> (8S)-3',8-Cyclo-7,8-dihydroguanosine 5'-triphosphate + 5'-Deoxyadenosine + L-Methionine + Acceptor (R09394, EC 4.1.99.22). Catalysed by GTP 3',8-cyclase: RN08_0965, RN08_3425, RN08_3669.
Step 2: (8S)-3',8-Cyclo-7,8-dihydroguanosine 5'-triphosphate => Precursor Z. (8S)-3',8-Cyclo-7,8-dihydroguanosine 5'-triphosphate + H2O <=> Precursor Z + Diphosphate (R11372, EC 4.6.1.17). Catalysed by cyclic pyranopterin monophosphate synthase: RN08_0960, RN08_3427, RN08_3667.
Step 3: Precursor Z => Molybdopterin. Precursor Z + 2 Thiocarboxy-[sulfur-carrier protein] <=> Molybdopterin + 2 Sulfur-carrier protein (R09395, EC 2.8.1.12). Catalysed by molybdopterin synthase catalytic subunit: RN08_0962, RN08_3435; MoaE-MoaD fusion protein: RN08_3666.
Step 4: Molybdopterin => Adenylated molybdopterin. Reaction R09726. No gene is listed for this step.
Step 5: Adenylated molybdopterin => Molybdoenzyme molybdenum cofactor. Adenylated molybdopterin + Molybdate <=> Molybdoenzyme molybdenum cofactor + AMP + H2O (R09735, EC 2.10.1.1). Catalysed by molybdopterin molybdotransferase: RN08_0490, RN08_1111.

Further reactions
* GTP => 2,5-Diamino-6-(5-phospho-D-ribosylamino)pyrimidin-4(3H)-one. GTP + 4 H2O <=> Formate + 2,5-Diamino-6-(5-phospho-D-ribosylamino)pyrimidin-4(3H)-one + 2 Orthophosphate (R00425, EC 3.5.4.25). Catalysed by 3,4-dihydroxy 2-butanone 4-phosphate synthase / GTP cyclohydrolase II: RN08_1582, RN08_2156.
* 7,8-Dihydroneopterin => 7,8-Dihydroxanthopterin. 7,8-Dihydroneopterin + Oxygen <=> 7,8-Dihydroxanthopterin + Formate + Glycolaldehyde (R11037, EC 1.13.11.81). Catalysed by 7,8-dihydroneopterin aldolase/epimerase/oxygenase: RN08_3986.
* 7,8-Dihydroneopterin <=> 7,8-Dihydromonapterin (R11073, EC 5.1.99.8). Catalysed by 7,8-dihydroneopterin aldolase/epimerase/oxygenase: RN08_3986.
* Dihydrofolate <=> Folate. Dihydrofolate + NAD+ <=> Folate + NADH + H+ (R02235, EC 1.5.1.3). Catalysed by dihydrofolate reductase: RN08_3048.
* Folate => Tetrahydrofolate. Tetrahydrofolate + 2 NAD+ <=> Folate + 2 NADH + 2 H+ (R00937, EC 1.5.1.3). Catalysed by dihydrofolate reductase: RN08_3048.
* Tetrahydrofolate <=> THF-L-glutamate. ATP + Tetrahydrofolate + L-Glutamate <=> ADP + Orthophosphate + THF-L-glutamate (R00942, EC 6.3.2.17). Catalysed by dihydrofolate synthase / folylpolyglutamate synthase: RN08_2715.
* Folate => Tetrahydrofolate. Tetrahydrofolate + 2 NADP+ <=> Folate + 2 NADPH + 2 H+ (R00940, EC 1.5.1.3). Catalysed by dihydrofolate reductase: RN08_3048.
* Dihydrofolate <=> Folate. Dihydrofolate + NADP+ <=> Folate + NADPH + H+ (R02236, EC 1.5.1.3). Catalysed by dihydrofolate reductase: RN08_3048.
* 4a-Hydroxytetrahydrobiopterin => Dihydrobiopterin. 4a-Hydroxytetrahydrobiopterin <=> Dihydrobiopterin + H2O (R04734, EC 4.2.1.96). Catalysed by 4a-hydroxytetrahydrobiopterin dehydratase: RN08_1303, RN08_3426, RN08_3668.
* 7,8-Dihydrobiopterin => Tetrahydrobiopterin. Tetrahydrobiopterin + NADP+ <=> 7,8-Dihydrobiopterin + NADPH + H+ (R11765, EC 1.5.1.3). Catalysed by dihydrofolate reductase: RN08_3048.
* Molybdoenzyme molybdenum cofactor => Guanylyl molybdenum cofactor. Molybdoenzyme molybdenum cofactor + GTP <=> Guanylyl molybdenum cofactor + Diphosphate (R11581, EC 2.7.7.77). Catalysed by molybdenum cofactor guanylyltransferase: RN08_2719.
* Molybdoenzyme molybdenum cofactor => Cytidylyl molybdenum cofactor. Molybdoenzyme molybdenum cofactor + CTP <=> Cytidylyl molybdenum cofactor + Diphosphate (R11582, EC 2.7.7.76). Catalysed by molybdenum cofactor cytidylyltransferase: RN08_0416.
* Chorismate => 4-Amino-4-deoxychorismate. Chorismate + L-Glutamine <=> 4-Amino-4-deoxychorismate + L-Glutamate (R01716, EC 2.6.1.85). Catalysed by para-aminobenzoate synthetase component II: RN08_0018; para-aminobenzoate synthetase component I: RN08_1125.
* 4-Amino-4-deoxychorismate => 4-Aminobenzoate. 4-Amino-4-deoxychorismate <=> 4-Aminobenzoate + Pyruvate (R05553, EC 4.1.3.38). Catalysed by 4-amino-4-deoxychorismate lyase: RN08_0906.
* THF-polyglutamate <=> THF-polyglutamate. ATP + THF-polyglutamate(n) + L-Glutamate <=> ADP + Orthophosphate + THF-polyglutamate(n+1) (R04241, EC 6.3.2.17). Catalysed by dihydrofolate synthase / folylpolyglutamate synthase: RN08_2715.
